1196162.3 (emmamglass/PATHGENN), a genome-scale metabolic model of Listeria monocytogenes serotype 4b str. 10-0809: subsystems with one or two reactions
The model file names no subsystems; reactions are grouped by the subsystem or pathway that their identifiers have in BiGG, VMH, KEGG or MetaCyc, so a group may be only a fragment of its pathway.
Identifiers like mmr:Mmar10_2904 are KEGG genes, often of other species, which seem to stand in for this genome's matching genes.

Caprolactam degradation
- N-Cyclohexylformamide + H+ ⇌ Cyclohexyl isocyanide + H2O in the cytosol. N-cyclohexylformamide hydro-lyase (EC 4.2.1.103), encoded by mmr:Mmar10_2904.
- 2-Oxepanone + H2O → 6-Hydroxyhexanoate + H+ in the cytosol. epsilon-Caprolactone lactonohydrolase (EC 3.1.1.-, 3.1.1.17), encoded by brc:BCCGELA001_30945 or dsu:Dsui_1821 or lmoi:VV02_16325.

base-degraded thiamine salvage
- NH3 + Toxopyrimidine → (4-amino-2-methylpyrimidin-5-yl)methanaminium + H2O + H+ in the cytosol. 4-amino-5-aminomethyl-2-methylpyrimidine aminohydrolase (EC 3.5.99.2), encoded by lmf:LMOf2365_0333.

superpathway of (Kdo)2-lipid A biosynthesis
- D-Ribulose5-phosphate ⇌ D-Arabinose5-phosphate in the cytosol. D-Arabinose-5-Phosphate Aldose-Ketose-Isomerase (EC 5.3.1.13), encoded by lmf:LMOf2365_0531.

Aminoacyl-tRNA biosynthesis
- Glu-tRNA(Gln) + H2O + ATP + L-Glutamine ⇌ Gln-tRNA(Gln) + ADP + Phosphate + L-Glutamate + H+ in the cytosol. Glu-Trna(Gln):L-Glutamine Amido-Ligase(Adp-Forming) (EC 6.3.5.7), encoded by lmf:LMOf2365_1779 or lmo:lmo1756 or lmf:LMOf2365_1780.
- Asn-tRNA(Asn) + ADP + Phosphate + L-Glutamate + 2 H+ ⇌ Asp-tRNA(Asn) + H2O + ATP + L-Glutamine in the cytosol. Asp-tRNA(Asn):L-glutamine amido-ligase (ADP-forming) (EC 6.3.5.6), encoded by lmf:LMOf2365_1779 or lmo:lmo1756 or lmf:LMOf2365_1780.

Carbon fixation pathways in prokaryotes
- Propionyl-CoA + NADP ⇌ Acrylyl-CoA + NADPH + H+ in the cytosol. Propanoyl-Coa:Nadp+ 2-Oxidoreductase, Nucleus (EC 1.3.1.-, 1.3.1.84), encoded by lmf:LMOf2365_0791.

Carbon fixation in photosynthetic organisms
- D-fructose-6-phosphate + Glyceraldehyde3-phosphate ⇌ D-Xylulose5-phosphate + D-Erythrose4-phosphate in the cytosol. Transketolase, Putative (EC 2.2.1.1), encoded by apv:Apar_0129 or lmf:LMOf2365_1054 or lmf:LMOf2365_2640 or lmf:LMOf2365_0362 or lmf:LMOf2365_1053 or lmf:LMOf2365_1323.
- Glycerone-phosphate + D-Erythrose4-phosphate ⇌ Sedoheptulose 1,7-bisphosphate in the cytosol. Sedoheptulose 1,7-Bisphosphate D-Glyceraldehyde-3-Phosphate-Lyase (EC 4.1.2.-, 4.1.2.13), encoded by lmf:LMOf2365_2167 or lmf:LMOf2365_0379 or lmf:LMOf2365_2168.

Lysine degradation
- 5-Oxopentanoate + H2O + NAD ⇌ Glutarate + NADH + 2 H+ in the cytosol. glutarate-semialdehyde:NAD+ oxidoreductase (EC 1.2.1.20), encoded by lmf:LMOf2365_0935.
- D-Lysine + 2-Oxo acid ⇌ 2-Oxo-6-aminocaproate + D-Amino acid in the cytosol. D-Lysine:2-oxocarboxylate aminotransferase (EC 2.6.1.21), encoded by lmf:LMOf2365_1641.

cyanate degradation
- H+ + H2CO3 ⇌ H2O + CO2 in the cytosol. Carbonic acid hydro-lyase (EC 4.2.1.1), encoded by alg:AQULUS_11450 or lmf:LMOf2365_0827 or asip:AQUSIP_11000.

Polyketide sugar unit biosynthesis
- dTDP-3-amino-3,4,6-trideoxy-alpha-D-glucose + 2 S-Adenosyl-L-methionine → dTDP-alpha-D-desosamine + 2 S-Adenosyl-homocysteine + 2 H+ in the cytosol. S-Adenosyl-L-Methionine:Dtdp-3-Amino-3,4,6-Trideoxy-Alpha-D-Glucopyranose 3-N,N-Dimethyltransferase (EC 2.1.1.234), encoded by acti:UA75_17810.

Lipoic acid metabolism
- (R)-Lipoic acid + ATP → PPi + Lipoyl-AMP in the cytosol. ATP:lipoate adenylyltransferase (EC 2.7.7.63), encoded by lmf:LMOf2365_0952 or lmf:LMOf2365_0788 or psel:GM415_17345.
- Lipoyl-AMP + Apoprotein ⇌ Protein N6-(lipoyl)lysine + AMP + 2 H+ in the cytosol. rxn07585 (EC 2.7.7.63), encoded by lmf:LMOf2365_0952 or lmf:LMOf2365_0788 or psel:GM415_17345.

molybdenum cofactor biosynthesis
- Molybdopterin + ATP ⇌ 5'-O-{[({[(5aR,8R,9aR)-2-amino-4-oxo-6-sulfanyl-7-sulfido-3,5,5a,8,9a,10-hexahydro-4H-pyrano[3,2-g]pteridin-8-yl]methoxy}phosphinato)oxy]phosphinato}adenosine + PPi in the cytosol. ATP:molybdopterin adenylyltransferase (EC 2.7.7.75), encoded by lmf:LMOf2365_1069 or rpne:NCTC8284_03738.
- Molybdate + 5'-O-{[({[(5aR,8R,9aR)-2-amino-4-oxo-6-sulfanyl-7-sulfido-3,5,5a,8,9a,10-hexahydro-4H-pyrano[3,2-g]pteridin-8-yl]methoxy}phosphinato)oxy]phosphinato}adenosine + H+ ⇌ Mo-molybdopterin + H2O + AMP in the cytosol. Adenylyl-Molybdopterin:Molybdate Molybdate Transferase (Amp-Forming) (EC 2.10.1.1), encoded by aai:AARI_04680 or dsh:Dshi_3284 or lmf:LMOf2365_1063 or iva:Isova_2221.

pyruvate fermentation to acetate and lactate I
- NAD + CoA + Pyruvate ⇌ NADH + CO2 + Acetyl-CoA in the cytosol. Pyruvate Dehydrogenase (EC 1.2.1.-, 1.2.1.M10, 1.2.4.1), encoded by lmoe:BN418_1273 or lmf:LMOf2365_1388 or lmoq:LM6179_1372 or ppan:ESD82_08245 or lmf:LMOf2365_1075 or lmf:LMOf2365_1073.

superpathway of cytosolic glycolysis (plants), pyruvate dehydrogenase and TCA cycle
- NAD + CoA + 2-Oxoglutarate ⇌ Succinyl-CoA + NADH + CO2 in the cytosol. 2-Oxoglutarate dehydrogenase complex (EC 1.2.1.M9, 1.2.4.2, 1.8.1.4), encoded by lmoe:BN418_1273 or lmf:LMOf2365_1388.

Ascorbate and aldarate metabolism
- L-Ascorbate + Protein N-pros-phosphohistidine ⇌ L-Ascorbate 6-phosphate + Protein histidine in the cytosol. rxn07486 (EC 2.7.1.69), encoded by lmf:LMOf2365_2623 or crn:CAR_c15250 or lmoq:LM6179_0061 or sga:GALLO_2114 or pih:UB51_09680 or bcir:C2I06_15950 or blh:BaLi_c05120 or lmt:LMRG_02194 or bli:BL01774.

Chloroalkane and chloroalkene degradation
- Ethyne + H2O + ATP + H+ + Reducedferredoxin ⇌ Ethylene + ADP + Phosphate + Oxidizedferredoxin in the cytosol. Reduced Ferredoxin:Acetylene Oxidoreductase (Atp-Hydrolysing) (EC 1.18.6.1), encoded by cad:Curi_c03680 or mig:Metig_1207.
- cis-3-Chloro-2-propene-1-ol + NAD ⇌ cis-3-Chloroallyl aldehyde + NADH + H+ in the cytosol. cis-3-Chloro-2-propene-1-ol:NAD+ oxidoreductase (EC 1.1.1.1), encoded by lmf:LMOf2365_1656 or btw:BF38_4662 or reh:H16_B1699.

D-Arginine and D-ornithine metabolism
- D-Arginine + 2-Oxo acid ⇌ 2-Oxo-5-guanidinopentanoate + D-Amino acid in the cytosol. D-Arginine:2-oxoglutarate aminotransferase (EC 2.6.1.21), encoded by lmf:LMOf2365_1641.
- D-Ornithine + 2-Oxo acid ⇌ 2-Oxo-5-aminovalerate + D-Amino acid in the cytosol. D-Ornithine:2-oxoglutarate aminotransferase (EC 2.6.1.21), encoded by lmf:LMOf2365_1641.

N-Glycan biosynthesis
- GDP-mannose + Dolichyl phosphate + H+ ⇌ Dolichyl phosphate D-mannose + GDP in the cytosol. GDPmannose:dolichyl-phosphate O-beta-D-mannosyltransferase (EC 2.4.1.83), encoded by nph:NP_4658A.
- UDP-glucose + H+ + Dolichyl phosphate ⇌ Dolichyl beta-D-glucosyl phosphate + UDP in the cytosol. Dolichyl-phosphate beta-glucosyltransferase (EC 2.4.1.117), encoded by srd:SD10_15760.

glycerol degradation V
- Phosphoenolpyruvate + Glycerone → Pyruvate + Glycerone-phosphate in the cytosol. Phosphoenolpyruvate:glycerone phosphotransferase (EC 2.7.1.121), encoded by lmf:LMOf2365_0368 or lmf:LMOf2365_2676 or cai:Caci_1098 or tpro:Ga0080559_TMP3676 or stb:SGPB_0920 or ssm:Spirs_2699 or labt:FIU93_29430 or lmf:LMOf2365_2674 or lmf:LMOf2365_0367 or lmf:LMOf2365_2675 or lmf:LMOf2365_0371 or oan:Oant_4071.

Biosynthesis of siderophore group nonribosomal peptides
- H2O + Isochorismate ⇌ 2,3-Dihydroxy-2,3-dihydrobenzoate + Pyruvate in the cytosol. Isochorismate pyruvate-hydrolase (EC 3.3.2.1), encoded by plul:FOB45_02180.

Naphthalene degradation
- (2-Naphthyl)methanol + NAD ⇌ 2-Naphthaldehyde + NADH + H+ in the cytosol. Alcohol:Nad+ Oxidoreductase (EC 1.1.1.1), encoded by lmf:LMOf2365_1656 or btw:BF38_4662 or reh:H16_B1699.
- 1-Naphthalenemethanol + NAD ⇌ 1-Naphthaldehyde + NADH + H+ in the cytosol. 1-Hydroxymethylnaphthalene:Nad+ Oxidoreductase (EC 1.1.1.1), encoded by lmf:LMOf2365_1656 or btw:BF38_4662 or reh:H16_B1699.

Biosynthesis of ansamycins
- Aminofructose 6-phosphate + ribose-5-phosphate ⇌ Iminoerythrose 4-phosphate + Sedoheptulose7-phosphate in the cytosol. 1-deoxy-1-imino-D-erythrose 4-phosphate synthase (EC 2.2.1.1), encoded by apv:Apar_0129 or lmf:LMOf2365_1054 or lmf:LMOf2365_2640 or lmf:LMOf2365_0362 or lmf:LMOf2365_1053 or lmf:LMOf2365_1323.
- NAD + UDP-glucose ⇌ UDP-3-ketoglucose + NADH + H+ in the cytosol. rxn04447, encoded by saq:Sare_1256.

Glycosphingolipid biosynthesis - ganglio series
- GM2 + H2O ⇌ N-Acetyl-beta-D-galactosamine + GM3 in the cytosol. N-Acetyl-D-galactosaminyl-(N-acetylneuraminyl)-D-galactosyl-D- glucosylceramide N-acetylhexosaminohydrolase (EC 3.2.1.52), encoded by pmuc:ING2E5A_2261.

Phenylpropanoid biosynthesis
- 5-Hydroxyferuloyl-CoA + S-Adenosyl-L-methionine ⇌ Sinapoyl-CoA + S-Adenosyl-homocysteine + H+ in the cytosol. S-Adenosyl-L-Methionine:Caffeoyl-Coa 3-O-Methyltransferase (EC 2.1.1.104), encoded by bce:BC4378.
- beta-D-Glucosyl-2-coumarinate + H2O ⇌ 2-Coumarinate + beta-D-Glucose in the cytosol. Beta-D-Glucosyl-2-Coumarinate Glucohydrolase (EC 3.2.1.21), encoded by lmf:LMOf2365_2772 or lmf:LMOf2365_0388 or lmf:LMOf2365_1753 or now:GBF35_11770 or noa:BKM31_32915.

beta-alanine biosynthesis II
- ATP + CoA + Propionate → PPi + AMP + H+ + Propionyl-CoA in the cytosol. Propionate--Coa Ligase (EC 6.2.1.1, 6.2.1.17), encoded by llm:llmg_0627 or lmf:LMOf2365_2700.

Synthesis and degradation of ketone bodies
- H2O + Acetyl-CoA + Acetoacetyl-CoA → CoA + H+ + HMG-CoA in the cytosol. Hydroxymethylglutaryl Coa Synthase, Mitochondrial (EC 2.3.3.10, 4.1.3.5), encoded by lmf:LMOf2365_1434.

Biosynthesis of unsaturated fatty acids
- 3-Oxostearoyl-CoA + NADPH + H+ ⇌ 3-Hydroxystearoyl-CoA + NADP in the cytosol. rxn07573 (EC 1.1.1.-), encoded by spoa:EQM13_17665 or euu:ADJ67_02985 or lmf:LMOf2365_1413 or lmn:LM5578_2009 or msa:Mycsm_05052 or lmf:LMOf2365_2806.

Lipopolysaccharide biosynthesis
- UDP-2,3-bis(3-hydroxytetradecanoyl)glucosamine + Lipid X ⇌ Lipid A disaccharide + UDP in the cytosol. Udp-2,3-Bis(3-Hydroxytetradecanoyl)Glucosamine:2,3-Bis-(3-Hydroxytetradecanoyl)-Alpha-D-Glucosaminyl-1-Phosphate 2,3-Bis(3-Hydroxytetradecanoyl)-Glucosaminyltransferase (EC 2.4.1.182), encoded by bacc:BRDCF_p905.
- KDO + CTP → CMP-KDO + PPi + H+ in the cytosol. CTP:3-deoxy-D-manno-octulosonate cytidylyltransferase (EC 2.7.7.38), encoded by lyj:FKV23_08795.

Cyanoamino acid metabolism
- H2O + (R)-Prunasin ⇌ Mandelonitrile + ALPHA-D-GLUCOSE in the cytosol. (R)-Prunasin beta-D-glucohydrolase (EC 3.2.1.118), encoded by lmf:LMOf2365_2772 or lmf:LMOf2365_0388 or lmf:LMOf2365_1753 or now:GBF35_11770 or noa:BKM31_32915.
- (R)-Prunasin + ALPHA-D-GLUCOSE ⇌ (R)-Amygdalin + H2O in the cytosol. amygdalin beta-glucosidase (EC 3.2.1.117), encoded by lmf:LMOf2365_2772 or lmf:LMOf2365_0388 or lmf:LMOf2365_1753 or now:GBF35_11770 or noa:BKM31_32915.

Sphingolipid metabolism
- Sulfatide + H2O ⇌ Cerebroside + Sulfate + H+ in the cytosol. Sulfatide sulfohydrolase (EC 3.1.6.1, 3.1.6.8), encoded by vir:X953_15095.

Fluorobenzoate degradation
- 5-Fluoromuconolactone + H2O ⇌ F- + 2 H+ + Maleylacetate in the cytosol. 5-fluoromuconolactone lactonohydrolase (EC 3.1.1.45), encoded by llu:AKJ09_01258 or chiz:HQ393_15120.
- 4-Fluoromuconolactone + H2O ⇌ 2 H+ + F- + Maleylacetate in the cytosol. 4-fluoromuconolactone lactonohydrolase (EC 3.1.1.45), encoded by llu:AKJ09_01258 or chiz:HQ393_15120.

Toluene degradation
- 2-Chloro-5-methyl-cis-dienelactone + H2O ⇌ 2-Chloro-5-methylmaleylacetate + H+ in the cytosol. Dienelactone Hydrolase (EC 3.1.1.45), encoded by llu:AKJ09_01258 or chiz:HQ393_15120.
- 3-Chloro-2-methylmaleylacetate + H+ → 3-Chloro-2-methyldienelactone + H2O in the cytosol. Dienelactone Hydrolase (EC 3.1.1.45), encoded by llu:AKJ09_01258 or chiz:HQ393_15120.

Steroid degradation
- 1,4-Androstadiene-3,17-dione + NADH + O2 + H+ → 9alpha-Hydroxyandrosta-1,4-diene-3,17-dione + H2O + NAD in the cytosol. Androsta-1,4-Diene-3,17-Dione,Nadh:Oxygen Oxidoreductase (9Alpha-Hydroxylating) (EC 1.14.13.142), encoded by gmr:GmarT_59890.

Phosphonate and phosphinate metabolism
- Demethylphosphinothricin + Acetyl-CoA ⇌ N-Adpt + CoA + H+ in the cytosol. acetyl-CoA:demethylphosphinothricin N-acetyltransferase (EC 2.3.1.-, 2.3.1.183), encoded by saly:E8E00_06170.

unsaturated, even numbered fatty acid beta-oxidation
- 3-Hydroxybutanoyl-CoA ⇌ H2O + Crotonyl-CoA in the cytosol. Atech2 (EC 4.2.1.119, 4.2.1.17, 4.2.1.55), encoded by dex:HWD60_13890.

citrate lyase activation
- ATP + Dephospho-CoA ⇌ 2'-(5''-triphosphoribosyl)-3'-dephospho-CoA + Adenine in the cytosol. Atp:3'-Dephospho-Coa 5-Triphosphoribosyltransferase (EC 2.4.2.52, 2.7.8.25), encoded by auh:AWM75_07060.

enterobacterial common antigen biosynthesis
- UDP-N-acetylglucosamine + Undecaprenylphosphate ⇌ Undecaprenyl diphospho N-acetyl-glucosamine + UMP in the cytosol. Udp-N-Acetyl-D-Glucosamine:Undecaprenyl-Phosphate N-Acetyl-D-Glucosamine Phosphotransferase (EC 2.7.8.33), encoded by lmf:LMOf2365_2492 or lmf:LMOf2365_0979.

Ether lipid metabolism
- Plasmenylethanolamine + H2O ⇌ 1-Alkenyl-2-acylglycerol + H+ + Phosphoethanolamine in the cytosol. Plasmenylethanolamine ethanolamine phosphohydrolase (EC 3.1.4.3), encoded by lmox:AX24_13635.
- H2O + Plasmenylethanolamine ⇌ 2-Acyl-1-(1-alkenyl)-sn-glycero-3-phosphate + H+ + Aminoethanol in the cytosol. R07385 (EC 3.1.4.4), encoded by pprf:DPRO_1097.

Isoflavonoid biosynthesis
- Vestitone + NADP ⇌ 2'-Hydroformononetin + NADPH + 2 H+ in the cytosol. 2',7-dihydroxy-4',5'-methylenedioxyisoflavone reductase (EC 1.3.1.45), encoded by vni:VIBNI_A1944.

Retinol metabolism
- Retinol + NAD ⇌ Retinal + NADH + H+ in the cytosol. Retinol Dehydrogenase (EC 1.1.1.1, 1.1.1.105), encoded by btw:BF38_4662 or reh:H16_B1699.

trehalose degradation I (low osmolarity)
- H2O + Trehalose 6-phosphate ⇌ beta-D-Glucose + beta-D-Glucose 6-phosphate in the cytosol. R06113 (EC 3.2.1.122, 3.2.1.93), encoded by lmf:LMOf2365_1271 or lmf:LMOf2365_0879.

superpathway of seleno-compound metabolism
- O-Acetyl-L-serine + Selenide ⇌ Acetate + Selenocysteine in the cytosol. O3-Acetyl-L-serine acetate-lyase (adding hydrogen sulfide) (EC 2.5.1.47), encoded by lmf:LMOf2365_0234.

Arachidonic acid metabolism
- 15(S)-HPETE + 2 GSH → 15(S)-HETE + H2O + Oxidized glutathione in the cytosol. Glutathione: 15-HPETE oxidoreductase (EC 1.11.1.9), encoded by lmf:LMOf2365_1004.
- 5(S)-HPETE + 2 GSH → 5-HETE + H2O + Oxidized glutathione in the cytosol. Glutathione: 5-HPETE oxidoreductase (EC 1.11.1.9), encoded by lmf:LMOf2365_1004.

L-lysine biosynthesis I
- Pyruvate + L-Aspartate4-semialdehyde → Dihydrodipicolinate + 2 H2O + H+ in the cytosol. L-Aspartate-4-Semialdehyde Hydro-Lyase (Adding Pyruvate And Cyclizing) (EC 4.2.1.52), no gene assigned.

rubber biosynthesis
- Isopentenyldiphosphate + Farnesyldiphosphate → trans,trans,cis-Geranylgeranyl diphosphate + PPi + H+ in the cytosol. Farnesyl Diphosphate:Isopentenyl Diphosphate Farnesyl Cistransferase (EC 2.5.1.-), no gene assigned.

archaetidylserine and archaetidylethanolamine biosynthesis
- (2S)-2,3-bis{[(3R,7R,11R)-3,7,11,15-tetramethylhexadecyl]oxy}propyl phosphate + 16 Oxidized-ferredoxins ⇌ 2,3-Bis-O-(geranylgeranyl)glycerol 1-phosphate + 16 H+ + 16 Reduced-ferredoxins in the cytosol. rxn45744_c, no gene assigned.
- 8 NAD(P)+ + (2S)-2,3-bis{[(3R,7R,11R)-3,7,11,15-tetramethylhexadecyl]oxy}propyl phosphate ⇌ 8 H+ + 2,3-Bis-O-(geranylgeranyl)glycerol 1-phosphate + 8 NADH-P-OR-NOP in the cytosol. rxn46348_c (EC 1.3.1.101), no gene assigned.

poly(ribitol phosphate) wall teichoic acid biosynthesis I (B. subtilis)
- Undecaprenyl diphospho N-acetyl-glucosamine + UDP-N-acetyl-D-mannosamine ⇌ N-Acetyl-beta-D-mannosaminyl-1,4-N-acetyl-D- glucosaminyldiphosphoundecaprenol + UDP in the cytosol. Udp-N-Acetyl-D-Mannosamine:N-Acetyl-Beta-D-Glucosaminyldiphosphoundecaprenol Beta-1,4-N-Acetylmannosaminyltransferase (EC 2.4.1.187), no gene assigned.

nitrate reduction I (denitrification)
- Nitrite [extracellular] + Nitrate [extracellular] ⇌ Nitrate [cytosol] + Nitrite [cytosol]. Trans-Rxn0-239.Cp, no gene assigned.

4-aminophenol degradation
- p-Aminophenol + H2O + H+ ⇌ NH3 + Quinol in the cytosol. benzene-1,4-diol synthase (EC 3.5.4.-), no gene assigned.

assimilatory sulfate reduction II
- 3 H2O + H2S + 6 Oxidized-ferredoxins ⇌ 6 H+ + Sulfite + 6 Reduced-ferredoxins in the cytosol. SULFITE-REDUCTASE-FERREDOXIN-RXN (EC 1.8.7.1), no gene assigned.

iron reduction and absorption
- 2 Fe2+ [extracellular] ⇌ 2 Fe2+ [cytosol]. RXN-9458.ce, no gene assigned.

nitrite-dependent anaerobic methane oxidation
- 2 NO ⇌ O2 + N2 in the cytosol. R09996, no gene assigned.

L-methionine biosynthesis IV (archaea)
- 3 H+ + H2S + L-Aspartate4-semialdehyde + 2 Reduced-ferredoxins ⇌ H2O + Homocysteine + 2 Oxidized-ferredoxins in the cytosol. rxn41427_c (EC 2.8.1.m), no gene assigned.

Bisphenol degradation
- H2O + 4-Hydroxyphenylacetate ⇌ Acetate + Quinol in the cytosol. aryl-ester hydrolase (EC 3.1.1.-, 3.1.1.2), no gene assigned.

hydrogen production I
- NAD + 2 H2 + 2 Oxidized-ferredoxins ⇌ NADH + 3 H+ + 2 Reduced-ferredoxins in the cytosol. bifurcating [FeFe] hydrogenase (EC 1.12.1.4), no gene assigned.

C4 photosynthetic carbon assimilation cycle, NAD-ME type
- L-Aspartate [extracellular] ⇌ L-Aspartate [cytosol]. L-aspartate transport via diffusion (extracellular to periplasm), no gene assigned.